Transport reactions in Homo sapiens (part 1 of 33)
Subsystem of ecModel_batch (SysBioChalmers/EnzymeConstrained_humanModels), a genome-scale metabolic model of Homo sapiens. It holds 8155 reactions and 606 genes.

1. HMR_7294
   glucosyl-(alpha-D-mannosyl)6-beta-D-mannosyl-diacetylchitobiosyl-L-asparagine (protein) [endoplasmic reticulum] → glucosyl-(alpha-D-mannosyl)6-beta-D-mannosyl-diacetylchitobiosyl-L-asparagine (protein) [Golgi apparatus]

2. HMR_7295
   (alpha-D-Glucosyl)3-(alpha-D-mannosyl)8-beta-D-mannosyl-diacetylchitobiosyl-L-asparagine (protein) [endoplasmic reticulum] → (alpha-D-Glucosyl)3-(alpha-D-mannosyl)8-beta-D-mannosyl-diacetylchitobiosyl-L-asparagine (protein) [Golgi apparatus]

3. HMR_7296
   (alpha-D-Glucosyl)2-(alpha-D-mannosyl)8-beta-D-mannosyl-diacetylchitobiosyl-L-asparagine (protein) [endoplasmic reticulum] → (alpha-D-Glucosyl)2-(alpha-D-mannosyl)8-beta-D-mannosyl-diacetylchitobiosyl-L-asparagine (protein) [Golgi apparatus]

4. HMR_7297
   (alpha-D-Glucosyl)-(alpha-D-mannosyl)8-beta-D-mannosyl-diacetylchitobiosyl-L-asparagine (protein) [endoplasmic reticulum] → (alpha-D-Glucosyl)-(alpha-D-mannosyl)8-beta-D-mannosyl-diacetylchitobiosyl-L-asparagine (protein) [Golgi apparatus]

5. HMR_7298
   glucosyl-(alpha-D-mannosyl)7-beta-D-mannosyl-diacetylchitobiosyl-L-asparagine, isoform B (protein) [endoplasmic reticulum] → glucosyl-(alpha-D-mannosyl)7-beta-D-mannosyl-diacetylchitobiosyl-L-asparagine, isoform B (protein) [Golgi apparatus]

6. HMR_7299
   glucosyl-(alpha-D-mannosyl)7-beta-D-mannosyl-diacetylchitobiosyl-L-asparagine, isoform C (protein) [endoplasmic reticulum] → glucosyl-(alpha-D-mannosyl)7-beta-D-mannosyl-diacetylchitobiosyl-L-asparagine, isoform C (protein) [Golgi apparatus]

7. HMR_7300
   (alpha-D-mannosyl)7-beta-D-mannosyl-diacetylchitobiosyl-L-asparagine, isoform B (protein) [endoplasmic reticulum] → (alpha-D-mannosyl)7-beta-D-mannosyl-diacetylchitobiosyl-L-asparagine, isoform B (protein) [Golgi apparatus]

8. HMR_1702
   25(R)DHCA-CoA [endoplasmic reticulum] + 2 ATP [endoplasmic reticulum] + 2 H2O [endoplasmic reticulum] → 25(R)DHCA-CoA [peroxisome] + 2 ADP [endoplasmic reticulum] + 2 H+ [endoplasmic reticulum] + 2 Pi [endoplasmic reticulum]

9. (reversible)
   25(R)DHCA-CoA [peroxisome] → 25(R)DHCA-CoA [cytosol]

10. HMR 1701
   25(R)DHCA-CoA [cytosol] → 25(R)DHCA-CoA [peroxisome]

11. HMR 1744
   5beta-cholestan-3alpha,7alpha,12alpha,24(S)-tetrol [cytosol] → 5beta-cholestan-3alpha,7alpha,12alpha,24(S)-tetrol [mitochondria]

12. HMR 1745
   5beta-cholestan-3alpha,7alpha,24(S)-triol [cytosol] → 5beta-cholestan-3alpha,7alpha,24(S)-triol [mitochondria]

13. HMR 1752
   tetraHCA [mitochondria] → tetraHCA [cytosol]

14. HMR 1753
   3,7,24THCA [mitochondria] → 3,7,24THCA [cytosol]

15. HMR 1758
   25(R)TetraHCA-CoA [cytosol] → 25(R)TetraHCA-CoA [peroxisome]

16. HMR 1759
   3,7,24THCA-CoA [cytosol] → 3,7,24THCA-CoA [peroxisome]

17. HMR_9585
   H+ [cytosol] + quinidine [extracellular] → H+ [extracellular] + quinidine [cytosol]
   Genes: SLC67A1

18. HMR_9586
   Mg2+ [extracellular] → Mg2+ [cytosol]
   Genes: SLC41A1 or SLC41A2

19. HMR_9587
   Cu2+ [extracellular] → Cu2+ [cytosol]
   Genes: SLC31A1

20. HMR_0004
   1-acylglycerol-chylomicron pool [extracellular] → 1-acylglycerol-chylomicron pool [cytosol]

21. HMR 0015
   NEFA blood pool in → 0.0048 (10Z)-heptadecenoic acid + 0.0016 (11Z,14Z)-eicosadienoic acid + 0.0016 (11Z,14Z,17Z)-eicosatrienoic acid + 0.0001 (13Z)-eicosenoic acid + 0.0001 (13Z)-octadecenoic acid + 0.0001 (13Z,16Z)-docosadienoic acid + 0.0001 (4Z,7Z,10Z,13Z,16Z)-DPA + 0.0001 (6Z,9Z)-octadecadienoic acid + 0.0001 (6Z,9Z,12Z,15Z,18Z)-TPA + 0.0001 (6Z,9Z,12Z,15Z,18Z,21Z)-THA + 0.0001 (7Z)-octadecenoic acid + 0.0001 (7Z)-tetradecenoic acid + 0.0001 (9E)-tetradecenoic acid + 0.0001 (9Z,12Z,15Z,18Z)-TTA + 0.0001 (9Z,12Z,15Z,18Z,21Z)-TPA + 0.0001 10,13,16,19-docosatetraenoic acid + 0.0001 10,13,16-docosatriynoic acid + 0.0001 12,15,18,21-tetracosatetraenoic acid + 0.0001 13,16,19-docosatrienoic acid + 0.0001 7-palmitoleic acid + 0.0001 8,11-eicosadienoic acid + 0.0001 9-eicosenoic acid + 0.0001 9-heptadecylenic acid + 0.0017 adrenic acid + 0.0137 arachidonate + 0.0007 behenic acid + 0.0005 cerotic acid + 0.0001 cis-cetoleic acid + 0.0002 cis-erucic acid + 0.0001 cis-gondoic acid + 0.0001 cis-vaccenic acid + 0.0046 DHA + 0.0025 dihomo-gamma-linolenate + 0.0019 DPA + 0.0011 eicosanoate + 0.0001 elaidate + 0.002 EPA + 0.0048 gamma-linolenate + 0.0001 henicosanoic acid + 0.0034 lauric acid + 0.0012 lignocerate + 0.071 linoleate + 0.0005 linolenate + 0.0056 margaric acid + 0.0005 mead acid + 0.0283 myristic acid + 0.0003 nervonic acid + 0.0001 nonadecylic acid + 0.3746 oleate + 0.0001 omega-3-arachidonic acid + 0.2949 palmitate + 0.0686 palmitolate + 0.003 pentadecylic acid + 0.0001 physeteric acid + 0.1031 stearate + 0.0001 stearidonic acid + 0.0002 tricosanoic acid + 0.0001 tridecylic acid + 0.0001 ximenic acid  (extracellular)

22. HMR 0016
   0.0001 (10Z)-heptadecenoic acid + 0.0023 (11Z,14Z)-eicosadienoic acid + 0.0003 (11Z,14Z,17Z)-eicosatrienoic acid + 0.0002 (13Z)-eicosenoic acid + 0.003 (13Z)-octadecenoic acid + 0.0001 (13Z,16Z)-docosadienoic acid + 0.0001 (4Z,7Z,10Z,13Z,16Z)-DPA + 0.0001 (6Z,9Z)-octadecadienoic acid + 0.0001 (6Z,9Z,12Z,15Z,18Z)-TPA + 0.0001 (6Z,9Z,12Z,15Z,18Z,21Z)-THA + 0.0001 (7Z)-octadecenoic acid + 0.0004 (7Z)-tetradecenoic acid + 0.0023 (9E)-tetradecenoic acid + 0.0001 (9Z,12Z,15Z,18Z)-TTA + 0.0001 (9Z,12Z,15Z,18Z,21Z)-TPA + 0.0001 10,13,16,19-docosatetraenoic acid + 0.0001 10,13,16-docosatriynoic acid + 0.0001 12,15,18,21-tetracosatetraenoic acid + 0.0001 13,16,19-docosatrienoic acid + 0.0045 7-palmitoleic acid + 0.0002 8,11-eicosadienoic acid + 0.001 9-eicosenoic acid + 0.0037 9-heptadecylenic acid + 0.0008 adrenic acid + 0.0051 arachidonate + 0.0002 behenic acid + 0.0001 cerotic acid + 0.0001 cis-cetoleic acid + 0.0002 cis-erucic acid + 0.0046 cis-gondoic acid + 0.0204 cis-vaccenic acid + 0.0012 DHA + 0.0021 dihomo-gamma-linolenate + 0.0009 DPA + 0.0009 eicosanoate + 0.0001 elaidate + 0.0009 EPA + 0.0005 gamma-linolenate + 0.0001 henicosanoic acid + 0.0061 lauric acid + 0.0001 lignocerate + 0.1573 linoleate + 0.0073 linolenate + 0.0001 margaric acid + 0.0001 mead acid + 0.035 myristic acid + 0.0001 nervonic acid + 0.0001 nonadecylic acid + 0.383 oleate + 0.0004 omega-3-arachidonic acid + 0.2478 palmitate + 0.0395 palmitolate + 0.0039 pentadecylic acid + 0.0001 physeteric acid + 0.0613 stearate + 0.0001 stearidonic acid + 0.0001 tricosanoic acid + 0.0001 tridecylic acid + 0.0001 ximenic acid → NEFA blood pool out  (extracellular)

23. (arm)
   (10Z)-heptadecenoic acid → pmet_HMR_0240  (extracellular)
   Genes: SLC27A6 or FABP3 or SLC27A1 or CD36 or SLC27A3 or FABP2 or FABP1 or FABP7 or FABP5 or SLC27A4 or FABP6 or FABP4 or FABP12 or FABP9

24. (No1)
   4.6296e-05 prot_Q9Y2P4 [extracellular] + pmet_HMR_0240 [extracellular] → (10Z)-heptadecenoic acid [cytosol]
   Genes: SLC27A6

25. HMR 0243
   (10Z)-heptadecenoic acid [cytosol] + ATP [cytosol] + H2O [cytosol] → (10Z)-heptadecenoic acid [extracellular] + ADP [cytosol] + H+ [cytosol] + Pi [cytosol]
   Genes: ABCA1

26. (No2)
   4.6296e-05 prot_P05413 [extracellular] + pmet_HMR_0240 [extracellular] → (10Z)-heptadecenoic acid [cytosol]
   Genes: FABP3

27. (No3)
   4.6296e-05 prot_Q6PCB7 [extracellular] + pmet_HMR_0240 [extracellular] → (10Z)-heptadecenoic acid [cytosol]
   Genes: SLC27A1

28. (No4)
   4.6296e-05 prot_P16671 [extracellular] + pmet_HMR_0240 [extracellular] → (10Z)-heptadecenoic acid [cytosol]
   Genes: CD36

29. (No5)
   4.6296e-05 prot_Q5K4L6 [extracellular] + pmet_HMR_0240 [extracellular] → (10Z)-heptadecenoic acid [cytosol]
   Genes: SLC27A3

30. (No6)
   4.6296e-05 prot_P12104 [extracellular] + pmet_HMR_0240 [extracellular] → (10Z)-heptadecenoic acid [cytosol]
   Genes: FABP2

31. (No7)
   4.6296e-05 prot_P07148 [extracellular] + pmet_HMR_0240 [extracellular] → (10Z)-heptadecenoic acid [cytosol]
   Genes: FABP1

32. (No8)
   4.6296e-05 prot_O15540 [extracellular] + pmet_HMR_0240 [extracellular] → (10Z)-heptadecenoic acid [cytosol]
   Genes: FABP7

33. (No9)
   4.6296e-05 prot_Q01469 [extracellular] + pmet_HMR_0240 [extracellular] → (10Z)-heptadecenoic acid [cytosol]
   Genes: FABP5

34. (No10)
   4.6296e-05 prot_Q6P1M0 [extracellular] + pmet_HMR_0240 [extracellular] → (10Z)-heptadecenoic acid [cytosol]
   Genes: SLC27A4

35. (No11)
   4.6296e-05 prot_P51161 [extracellular] + pmet_HMR_0240 [extracellular] → (10Z)-heptadecenoic acid [cytosol]
   Genes: FABP6

36. (No12)
   4.6296e-05 prot_P15090 [extracellular] + pmet_HMR_0240 [extracellular] → (10Z)-heptadecenoic acid [cytosol]
   Genes: FABP4

37. (No13)
   4.6296e-05 prot_A6NFH5 [extracellular] + pmet_HMR_0240 [extracellular] → (10Z)-heptadecenoic acid [cytosol]
   Genes: FABP12

38. (No14)
   4.6296e-05 prot_Q0Z7S8 [extracellular] + pmet_HMR_0240 [extracellular] → (10Z)-heptadecenoic acid [cytosol]
   Genes: FABP9

39. (arm)
   (11Z,14Z)-eicosadienoic acid → pmet_HMR_0428  (extracellular)
   Genes: SLC27A6 or FABP3 or SLC27A1 or CD36 or SLC27A3 or FABP2 or FABP1 or FABP7 or FABP5 or SLC27A4 or FABP6 or FABP4 or FABP12 or FABP9

40. (No1)
   4.6296e-05 prot_Q9Y2P4 [extracellular] + pmet_HMR_0428 [extracellular] → (11Z,14Z)-eicosadienoic acid [cytosol]
   Genes: SLC27A6

41. HMR 0431
   (11Z,14Z)-eicosadienoic acid [cytosol] + ATP [cytosol] + H2O [cytosol] → (11Z,14Z)-eicosadienoic acid [extracellular] + ADP [cytosol] + H+ [cytosol] + Pi [cytosol]
   Genes: ABCA1

42. (No2)
   4.6296e-05 prot_P05413 [extracellular] + pmet_HMR_0428 [extracellular] → (11Z,14Z)-eicosadienoic acid [cytosol]
   Genes: FABP3

43. (No3)
   4.6296e-05 prot_Q6PCB7 [extracellular] + pmet_HMR_0428 [extracellular] → (11Z,14Z)-eicosadienoic acid [cytosol]
   Genes: SLC27A1

44. (No4)
   4.6296e-05 prot_P16671 [extracellular] + pmet_HMR_0428 [extracellular] → (11Z,14Z)-eicosadienoic acid [cytosol]
   Genes: CD36

45. (No5)
   4.6296e-05 prot_Q5K4L6 [extracellular] + pmet_HMR_0428 [extracellular] → (11Z,14Z)-eicosadienoic acid [cytosol]
   Genes: SLC27A3

46. (No6)
   4.6296e-05 prot_P12104 [extracellular] + pmet_HMR_0428 [extracellular] → (11Z,14Z)-eicosadienoic acid [cytosol]
   Genes: FABP2

47. (No7)
   4.6296e-05 prot_P07148 [extracellular] + pmet_HMR_0428 [extracellular] → (11Z,14Z)-eicosadienoic acid [cytosol]
   Genes: FABP1

48. (No8)
   4.6296e-05 prot_O15540 [extracellular] + pmet_HMR_0428 [extracellular] → (11Z,14Z)-eicosadienoic acid [cytosol]
   Genes: FABP7

49. (No9)
   4.6296e-05 prot_Q01469 [extracellular] + pmet_HMR_0428 [extracellular] → (11Z,14Z)-eicosadienoic acid [cytosol]
   Genes: FABP5

50. (No10)
   4.6296e-05 prot_Q6P1M0 [extracellular] + pmet_HMR_0428 [extracellular] → (11Z,14Z)-eicosadienoic acid [cytosol]
   Genes: SLC27A4

51. (No11)
   4.6296e-05 prot_P51161 [extracellular] + pmet_HMR_0428 [extracellular] → (11Z,14Z)-eicosadienoic acid [cytosol]
   Genes: FABP6

52. (No12)
   4.6296e-05 prot_P15090 [extracellular] + pmet_HMR_0428 [extracellular] → (11Z,14Z)-eicosadienoic acid [cytosol]
   Genes: FABP4

53. (No13)
   4.6296e-05 prot_A6NFH5 [extracellular] + pmet_HMR_0428 [extracellular] → (11Z,14Z)-eicosadienoic acid [cytosol]
   Genes: FABP12

54. (No14)
   4.6296e-05 prot_Q0Z7S8 [extracellular] + pmet_HMR_0428 [extracellular] → (11Z,14Z)-eicosadienoic acid [cytosol]
   Genes: FABP9

55. (arm)
   (11Z,14Z,17Z)-eicosatrienoic acid → pmet_HMR_0380  (extracellular)
   Genes: SLC27A6 or FABP3 or SLC27A1 or CD36 or SLC27A3 or FABP2 or FABP1 or FABP7 or FABP5 or SLC27A4 or FABP6 or FABP4 or FABP12 or FABP9

56. (No1)
   4.6296e-05 prot_Q9Y2P4 [extracellular] + pmet_HMR_0380 [extracellular] → (11Z,14Z,17Z)-eicosatrienoic acid [cytosol]
   Genes: SLC27A6

57. HMR 0383
   (11Z,14Z,17Z)-eicosatrienoic acid [cytosol] + ATP [cytosol] + H2O [cytosol] → (11Z,14Z,17Z)-eicosatrienoic acid [extracellular] + ADP [cytosol] + H+ [cytosol] + Pi [cytosol]
   Genes: ABCA1

58. (No2)
   4.6296e-05 prot_P05413 [extracellular] + pmet_HMR_0380 [extracellular] → (11Z,14Z,17Z)-eicosatrienoic acid [cytosol]
   Genes: FABP3

59. (No3)
   4.6296e-05 prot_Q6PCB7 [extracellular] + pmet_HMR_0380 [extracellular] → (11Z,14Z,17Z)-eicosatrienoic acid [cytosol]
   Genes: SLC27A1

60. (No4)
   4.6296e-05 prot_P16671 [extracellular] + pmet_HMR_0380 [extracellular] → (11Z,14Z,17Z)-eicosatrienoic acid [cytosol]
   Genes: CD36

61. (No5)
   4.6296e-05 prot_Q5K4L6 [extracellular] + pmet_HMR_0380 [extracellular] → (11Z,14Z,17Z)-eicosatrienoic acid [cytosol]
   Genes: SLC27A3

62. (No6)
   4.6296e-05 prot_P12104 [extracellular] + pmet_HMR_0380 [extracellular] → (11Z,14Z,17Z)-eicosatrienoic acid [cytosol]
   Genes: FABP2

63. (No7)
   4.6296e-05 prot_P07148 [extracellular] + pmet_HMR_0380 [extracellular] → (11Z,14Z,17Z)-eicosatrienoic acid [cytosol]
   Genes: FABP1

64. (No8)
   4.6296e-05 prot_O15540 [extracellular] + pmet_HMR_0380 [extracellular] → (11Z,14Z,17Z)-eicosatrienoic acid [cytosol]
   Genes: FABP7

65. (No9)
   4.6296e-05 prot_Q01469 [extracellular] + pmet_HMR_0380 [extracellular] → (11Z,14Z,17Z)-eicosatrienoic acid [cytosol]
   Genes: FABP5

66. (No10)
   4.6296e-05 prot_Q6P1M0 [extracellular] + pmet_HMR_0380 [extracellular] → (11Z,14Z,17Z)-eicosatrienoic acid [cytosol]
   Genes: SLC27A4

67. (No11)
   4.6296e-05 prot_P51161 [extracellular] + pmet_HMR_0380 [extracellular] → (11Z,14Z,17Z)-eicosatrienoic acid [cytosol]
   Genes: FABP6

68. (No12)
   4.6296e-05 prot_P15090 [extracellular] + pmet_HMR_0380 [extracellular] → (11Z,14Z,17Z)-eicosatrienoic acid [cytosol]
   Genes: FABP4

69. (No13)
   4.6296e-05 prot_A6NFH5 [extracellular] + pmet_HMR_0380 [extracellular] → (11Z,14Z,17Z)-eicosatrienoic acid [cytosol]
   Genes: FABP12

70. (No14)
   4.6296e-05 prot_Q0Z7S8 [extracellular] + pmet_HMR_0380 [extracellular] → (11Z,14Z,17Z)-eicosatrienoic acid [cytosol]
   Genes: FABP9

71. (arm)
   (13Z)-eicosenoic acid → pmet_HMR_0288  (extracellular)
   Genes: SLC27A6 or FABP3 or SLC27A1 or CD36 or SLC27A3 or FABP2 or FABP1 or FABP7 or FABP5 or SLC27A4 or FABP6 or FABP4 or FABP12 or FABP9

72. (No1)
   4.6296e-05 prot_Q9Y2P4 [extracellular] + pmet_HMR_0288 [extracellular] → (13Z)-eicosenoic acid [cytosol]
   Genes: SLC27A6

73. HMR 0291
   (13Z)-eicosenoic acid [cytosol] + ATP [cytosol] + H2O [cytosol] → (13Z)-eicosenoic acid [extracellular] + ADP [cytosol] + H+ [cytosol] + Pi [cytosol]
   Genes: ABCA1

74. (No2)
   4.6296e-05 prot_P05413 [extracellular] + pmet_HMR_0288 [extracellular] → (13Z)-eicosenoic acid [cytosol]
   Genes: FABP3

75. (No3)
   4.6296e-05 prot_Q6PCB7 [extracellular] + pmet_HMR_0288 [extracellular] → (13Z)-eicosenoic acid [cytosol]
   Genes: SLC27A1

76. (No4)
   4.6296e-05 prot_P16671 [extracellular] + pmet_HMR_0288 [extracellular] → (13Z)-eicosenoic acid [cytosol]
   Genes: CD36

77. (No5)
   4.6296e-05 prot_Q5K4L6 [extracellular] + pmet_HMR_0288 [extracellular] → (13Z)-eicosenoic acid [cytosol]
   Genes: SLC27A3

78. (No6)
   4.6296e-05 prot_P12104 [extracellular] + pmet_HMR_0288 [extracellular] → (13Z)-eicosenoic acid [cytosol]
   Genes: FABP2

79. (No7)
   4.6296e-05 prot_P07148 [extracellular] + pmet_HMR_0288 [extracellular] → (13Z)-eicosenoic acid [cytosol]
   Genes: FABP1

80. (No8)
   4.6296e-05 prot_O15540 [extracellular] + pmet_HMR_0288 [extracellular] → (13Z)-eicosenoic acid [cytosol]
   Genes: FABP7

81. (No9)
   4.6296e-05 prot_Q01469 [extracellular] + pmet_HMR_0288 [extracellular] → (13Z)-eicosenoic acid [cytosol]
   Genes: FABP5

82. (No10)
   4.6296e-05 prot_Q6P1M0 [extracellular] + pmet_HMR_0288 [extracellular] → (13Z)-eicosenoic acid [cytosol]
   Genes: SLC27A4

83. (No11)
   4.6296e-05 prot_P51161 [extracellular] + pmet_HMR_0288 [extracellular] → (13Z)-eicosenoic acid [cytosol]
   Genes: FABP6

84. (No12)
   4.6296e-05 prot_P15090 [extracellular] + pmet_HMR_0288 [extracellular] → (13Z)-eicosenoic acid [cytosol]
   Genes: FABP4

85. (No13)
   4.6296e-05 prot_A6NFH5 [extracellular] + pmet_HMR_0288 [extracellular] → (13Z)-eicosenoic acid [cytosol]
   Genes: FABP12

86. (No14)
   4.6296e-05 prot_Q0Z7S8 [extracellular] + pmet_HMR_0288 [extracellular] → (13Z)-eicosenoic acid [cytosol]
   Genes: FABP9

87. (arm)
   (13Z)-octadecenoic acid → pmet_HMR_0254  (extracellular)
   Genes: SLC27A6 or FABP3 or SLC27A1 or CD36 or SLC27A3 or FABP2 or FABP1 or FABP7 or FABP5 or SLC27A4 or FABP6 or FABP4 or FABP12 or FABP9

88. (No1)
   4.6296e-05 prot_Q9Y2P4 [extracellular] + pmet_HMR_0254 [extracellular] → (13Z)-octadecenoic acid [cytosol]
   Genes: SLC27A6

89. HMR 0257
   (13Z)-octadecenoic acid [cytosol] + ATP [cytosol] + H2O [cytosol] → (13Z)-octadecenoic acid [extracellular] + ADP [cytosol] + H+ [cytosol] + Pi [cytosol]
   Genes: ABCA1

90. (No2)
   4.6296e-05 prot_P05413 [extracellular] + pmet_HMR_0254 [extracellular] → (13Z)-octadecenoic acid [cytosol]
   Genes: FABP3

91. (No3)
   4.6296e-05 prot_Q6PCB7 [extracellular] + pmet_HMR_0254 [extracellular] → (13Z)-octadecenoic acid [cytosol]
   Genes: SLC27A1

92. (No4)
   4.6296e-05 prot_P16671 [extracellular] + pmet_HMR_0254 [extracellular] → (13Z)-octadecenoic acid [cytosol]
   Genes: CD36

93. (No5)
   4.6296e-05 prot_Q5K4L6 [extracellular] + pmet_HMR_0254 [extracellular] → (13Z)-octadecenoic acid [cytosol]
   Genes: SLC27A3

94. (No6)
   4.6296e-05 prot_P12104 [extracellular] + pmet_HMR_0254 [extracellular] → (13Z)-octadecenoic acid [cytosol]
   Genes: FABP2

95. (No7)
   4.6296e-05 prot_P07148 [extracellular] + pmet_HMR_0254 [extracellular] → (13Z)-octadecenoic acid [cytosol]
   Genes: FABP1

96. (No8)
   4.6296e-05 prot_O15540 [extracellular] + pmet_HMR_0254 [extracellular] → (13Z)-octadecenoic acid [cytosol]
   Genes: FABP7

97. (No9)
   4.6296e-05 prot_Q01469 [extracellular] + pmet_HMR_0254 [extracellular] → (13Z)-octadecenoic acid [cytosol]
   Genes: FABP5

98. (No10)
   4.6296e-05 prot_Q6P1M0 [extracellular] + pmet_HMR_0254 [extracellular] → (13Z)-octadecenoic acid [cytosol]
   Genes: SLC27A4

99. (No11)
   4.6296e-05 prot_P51161 [extracellular] + pmet_HMR_0254 [extracellular] → (13Z)-octadecenoic acid [cytosol]
   Genes: FABP6

100. (No12)
   4.6296e-05 prot_P15090 [extracellular] + pmet_HMR_0254 [extracellular] → (13Z)-octadecenoic acid [cytosol]
   Genes: FABP4

101. (No13)
   4.6296e-05 prot_A6NFH5 [extracellular] + pmet_HMR_0254 [extracellular] → (13Z)-octadecenoic acid [cytosol]
   Genes: FABP12

102. (No14)
   4.6296e-05 prot_Q0Z7S8 [extracellular] + pmet_HMR_0254 [extracellular] → (13Z)-octadecenoic acid [cytosol]
   Genes: FABP9

103. (arm)
   (13Z,16Z)-docosadienoic acid → pmet_HMR_0432  (extracellular)
   Genes: SLC27A6 or FABP3 or SLC27A1 or CD36 or SLC27A3 or FABP2 or FABP1 or FABP7 or FABP5 or SLC27A4 or FABP6 or FABP4 or FABP12 or FABP9

104. (No1)
   4.6296e-05 prot_Q9Y2P4 [extracellular] + pmet_HMR_0432 [extracellular] → (13Z,16Z)-docosadienoic acid [cytosol]
   Genes: SLC27A6

105. HMR 0435
   (13Z,16Z)-docosadienoic acid [cytosol] + ATP [cytosol] + H2O [cytosol] → (13Z,16Z)-docosadienoic acid [extracellular] + ADP [cytosol] + H+ [cytosol] + Pi [cytosol]
   Genes: ABCA1

106. (No2)
   4.6296e-05 prot_P05413 [extracellular] + pmet_HMR_0432 [extracellular] → (13Z,16Z)-docosadienoic acid [cytosol]
   Genes: FABP3

107. (No3)
   4.6296e-05 prot_Q6PCB7 [extracellular] + pmet_HMR_0432 [extracellular] → (13Z,16Z)-docosadienoic acid [cytosol]
   Genes: SLC27A1

108. (No4)
   4.6296e-05 prot_P16671 [extracellular] + pmet_HMR_0432 [extracellular] → (13Z,16Z)-docosadienoic acid [cytosol]
   Genes: CD36

109. (No5)
   4.6296e-05 prot_Q5K4L6 [extracellular] + pmet_HMR_0432 [extracellular] → (13Z,16Z)-docosadienoic acid [cytosol]
   Genes: SLC27A3

110. (No6)
   4.6296e-05 prot_P12104 [extracellular] + pmet_HMR_0432 [extracellular] → (13Z,16Z)-docosadienoic acid [cytosol]
   Genes: FABP2

111. (No7)
   4.6296e-05 prot_P07148 [extracellular] + pmet_HMR_0432 [extracellular] → (13Z,16Z)-docosadienoic acid [cytosol]
   Genes: FABP1

112. (No8)
   4.6296e-05 prot_O15540 [extracellular] + pmet_HMR_0432 [extracellular] → (13Z,16Z)-docosadienoic acid [cytosol]
   Genes: FABP7

113. (No9)
   4.6296e-05 prot_Q01469 [extracellular] + pmet_HMR_0432 [extracellular] → (13Z,16Z)-docosadienoic acid [cytosol]
   Genes: FABP5

114. (No10)
   4.6296e-05 prot_Q6P1M0 [extracellular] + pmet_HMR_0432 [extracellular] → (13Z,16Z)-docosadienoic acid [cytosol]
   Genes: SLC27A4

115. (No11)
   4.6296e-05 prot_P51161 [extracellular] + pmet_HMR_0432 [extracellular] → (13Z,16Z)-docosadienoic acid [cytosol]
   Genes: FABP6

116. (No12)
   4.6296e-05 prot_P15090 [extracellular] + pmet_HMR_0432 [extracellular] → (13Z,16Z)-docosadienoic acid [cytosol]
   Genes: FABP4

117. (No13)
   4.6296e-05 prot_A6NFH5 [extracellular] + pmet_HMR_0432 [extracellular] → (13Z,16Z)-docosadienoic acid [cytosol]
   Genes: FABP12

118. (No14)
   4.6296e-05 prot_Q0Z7S8 [extracellular] + pmet_HMR_0432 [extracellular] → (13Z,16Z)-docosadienoic acid [cytosol]
   Genes: FABP9

119. (arm)
   (4Z,7Z,10Z,13Z,16Z)-DPA → pmet_HMR_0424  (extracellular)
   Genes: SLC27A6 or FABP3 or SLC27A1 or CD36 or SLC27A3 or FABP2 or FABP1 or FABP7 or FABP5 or SLC27A4 or FABP6 or FABP4 or FABP12 or FABP9

120. (No1)
   4.6296e-05 prot_Q9Y2P4 [extracellular] + pmet_HMR_0424 [extracellular] → (4Z,7Z,10Z,13Z,16Z)-DPA [cytosol]
   Genes: SLC27A6

121. HMR 0427
   (4Z,7Z,10Z,13Z,16Z)-DPA [cytosol] + ATP [cytosol] + H2O [cytosol] → (4Z,7Z,10Z,13Z,16Z)-DPA [extracellular] + ADP [cytosol] + H+ [cytosol] + Pi [cytosol]
   Genes: ABCA1

122. (No2)
   4.6296e-05 prot_P05413 [extracellular] + pmet_HMR_0424 [extracellular] → (4Z,7Z,10Z,13Z,16Z)-DPA [cytosol]
   Genes: FABP3

123. (No3)
   4.6296e-05 prot_Q6PCB7 [extracellular] + pmet_HMR_0424 [extracellular] → (4Z,7Z,10Z,13Z,16Z)-DPA [cytosol]
   Genes: SLC27A1

124. (No4)
   4.6296e-05 prot_P16671 [extracellular] + pmet_HMR_0424 [extracellular] → (4Z,7Z,10Z,13Z,16Z)-DPA [cytosol]
   Genes: CD36

125. (No5)
   4.6296e-05 prot_Q5K4L6 [extracellular] + pmet_HMR_0424 [extracellular] → (4Z,7Z,10Z,13Z,16Z)-DPA [cytosol]
   Genes: SLC27A3

126. (No6)
   4.6296e-05 prot_P12104 [extracellular] + pmet_HMR_0424 [extracellular] → (4Z,7Z,10Z,13Z,16Z)-DPA [cytosol]
   Genes: FABP2

127. (No7)
   4.6296e-05 prot_P07148 [extracellular] + pmet_HMR_0424 [extracellular] → (4Z,7Z,10Z,13Z,16Z)-DPA [cytosol]
   Genes: FABP1

128. (No8)
   4.6296e-05 prot_O15540 [extracellular] + pmet_HMR_0424 [extracellular] → (4Z,7Z,10Z,13Z,16Z)-DPA [cytosol]
   Genes: FABP7

129. (No9)
   4.6296e-05 prot_Q01469 [extracellular] + pmet_HMR_0424 [extracellular] → (4Z,7Z,10Z,13Z,16Z)-DPA [cytosol]
   Genes: FABP5

130. (No10)
   4.6296e-05 prot_Q6P1M0 [extracellular] + pmet_HMR_0424 [extracellular] → (4Z,7Z,10Z,13Z,16Z)-DPA [cytosol]
   Genes: SLC27A4

131. (No11)
   4.6296e-05 prot_P51161 [extracellular] + pmet_HMR_0424 [extracellular] → (4Z,7Z,10Z,13Z,16Z)-DPA [cytosol]
   Genes: FABP6

132. (No12)
   4.6296e-05 prot_P15090 [extracellular] + pmet_HMR_0424 [extracellular] → (4Z,7Z,10Z,13Z,16Z)-DPA [cytosol]
   Genes: FABP4

133. (No13)
   4.6296e-05 prot_A6NFH5 [extracellular] + pmet_HMR_0424 [extracellular] → (4Z,7Z,10Z,13Z,16Z)-DPA [cytosol]
   Genes: FABP12

134. (No14)
   4.6296e-05 prot_Q0Z7S8 [extracellular] + pmet_HMR_0424 [extracellular] → (4Z,7Z,10Z,13Z,16Z)-DPA [cytosol]
   Genes: FABP9

135. (arm)
   (6Z,9Z)-octadecadienoic acid → pmet_HMR_0274  (extracellular)
   Genes: SLC27A6 or FABP3 or SLC27A1 or CD36 or SLC27A3 or FABP2 or FABP1 or FABP7 or FABP5 or SLC27A4 or FABP6 or FABP4 or FABP12 or FABP9

136. (No1)
   4.6296e-05 prot_Q9Y2P4 [extracellular] + pmet_HMR_0274 [extracellular] → (6Z,9Z)-octadecadienoic acid [cytosol]
   Genes: SLC27A6

137. HMR 0277
   (6Z,9Z)-octadecadienoic acid [cytosol] + ATP [cytosol] + H2O [cytosol] → (6Z,9Z)-octadecadienoic acid [extracellular] + ADP [cytosol] + H+ [cytosol] + Pi [cytosol]
   Genes: ABCA1

138. (No2)
   4.6296e-05 prot_P05413 [extracellular] + pmet_HMR_0274 [extracellular] → (6Z,9Z)-octadecadienoic acid [cytosol]
   Genes: FABP3

139. (No3)
   4.6296e-05 prot_Q6PCB7 [extracellular] + pmet_HMR_0274 [extracellular] → (6Z,9Z)-octadecadienoic acid [cytosol]
   Genes: SLC27A1

140. (No4)
   4.6296e-05 prot_P16671 [extracellular] + pmet_HMR_0274 [extracellular] → (6Z,9Z)-octadecadienoic acid [cytosol]
   Genes: CD36

141. (No5)
   4.6296e-05 prot_Q5K4L6 [extracellular] + pmet_HMR_0274 [extracellular] → (6Z,9Z)-octadecadienoic acid [cytosol]
   Genes: SLC27A3

142. (No6)
   4.6296e-05 prot_P12104 [extracellular] + pmet_HMR_0274 [extracellular] → (6Z,9Z)-octadecadienoic acid [cytosol]
   Genes: FABP2

143. (No7)
   4.6296e-05 prot_P07148 [extracellular] + pmet_HMR_0274 [extracellular] → (6Z,9Z)-octadecadienoic acid [cytosol]
   Genes: FABP1

144. (No8)
   4.6296e-05 prot_O15540 [extracellular] + pmet_HMR_0274 [extracellular] → (6Z,9Z)-octadecadienoic acid [cytosol]
   Genes: FABP7

145. (No9)
   4.6296e-05 prot_Q01469 [extracellular] + pmet_HMR_0274 [extracellular] → (6Z,9Z)-octadecadienoic acid [cytosol]
   Genes: FABP5

146. (No10)
   4.6296e-05 prot_Q6P1M0 [extracellular] + pmet_HMR_0274 [extracellular] → (6Z,9Z)-octadecadienoic acid [cytosol]
   Genes: SLC27A4

147. (No11)
   4.6296e-05 prot_P51161 [extracellular] + pmet_HMR_0274 [extracellular] → (6Z,9Z)-octadecadienoic acid [cytosol]
   Genes: FABP6

148. (No12)
   4.6296e-05 prot_P15090 [extracellular] + pmet_HMR_0274 [extracellular] → (6Z,9Z)-octadecadienoic acid [cytosol]
   Genes: FABP4

149. (No13)
   4.6296e-05 prot_A6NFH5 [extracellular] + pmet_HMR_0274 [extracellular] → (6Z,9Z)-octadecadienoic acid [cytosol]
   Genes: FABP12

150. (No14)
   4.6296e-05 prot_Q0Z7S8 [extracellular] + pmet_HMR_0274 [extracellular] → (6Z,9Z)-octadecadienoic acid [cytosol]
   Genes: FABP9

151. (arm)
   (6Z,9Z,12Z,15Z,18Z)-TPA → pmet_HMR_0420  (extracellular)
   Genes: SLC27A6 or FABP3 or SLC27A1 or CD36 or SLC27A3 or FABP2 or FABP1 or FABP7 or FABP5 or SLC27A4 or FABP6 or FABP4 or FABP12 or FABP9

152. (No1)
   4.6296e-05 prot_Q9Y2P4 [extracellular] + pmet_HMR_0420 [extracellular] → (6Z,9Z,12Z,15Z,18Z)-TPA [cytosol]
   Genes: SLC27A6

153. HMR 0423
   (6Z,9Z,12Z,15Z,18Z)-TPA [cytosol] + ATP [cytosol] + H2O [cytosol] → (6Z,9Z,12Z,15Z,18Z)-TPA [extracellular] + ADP [cytosol] + H+ [cytosol] + Pi [cytosol]
   Genes: ABCA1

154. (No2)
   4.6296e-05 prot_P05413 [extracellular] + pmet_HMR_0420 [extracellular] → (6Z,9Z,12Z,15Z,18Z)-TPA [cytosol]
   Genes: FABP3

155. (No3)
   4.6296e-05 prot_Q6PCB7 [extracellular] + pmet_HMR_0420 [extracellular] → (6Z,9Z,12Z,15Z,18Z)-TPA [cytosol]
   Genes: SLC27A1

156. (No4)
   4.6296e-05 prot_P16671 [extracellular] + pmet_HMR_0420 [extracellular] → (6Z,9Z,12Z,15Z,18Z)-TPA [cytosol]
   Genes: CD36

157. (No5)
   4.6296e-05 prot_Q5K4L6 [extracellular] + pmet_HMR_0420 [extracellular] → (6Z,9Z,12Z,15Z,18Z)-TPA [cytosol]
   Genes: SLC27A3

158. (No6)
   4.6296e-05 prot_P12104 [extracellular] + pmet_HMR_0420 [extracellular] → (6Z,9Z,12Z,15Z,18Z)-TPA [cytosol]
   Genes: FABP2

159. (No7)
   4.6296e-05 prot_P07148 [extracellular] + pmet_HMR_0420 [extracellular] → (6Z,9Z,12Z,15Z,18Z)-TPA [cytosol]
   Genes: FABP1

160. (No8)
   4.6296e-05 prot_O15540 [extracellular] + pmet_HMR_0420 [extracellular] → (6Z,9Z,12Z,15Z,18Z)-TPA [cytosol]
   Genes: FABP7

161. (No9)
   4.6296e-05 prot_Q01469 [extracellular] + pmet_HMR_0420 [extracellular] → (6Z,9Z,12Z,15Z,18Z)-TPA [cytosol]
   Genes: FABP5

162. (No10)
   4.6296e-05 prot_Q6P1M0 [extracellular] + pmet_HMR_0420 [extracellular] → (6Z,9Z,12Z,15Z,18Z)-TPA [cytosol]
   Genes: SLC27A4

163. (No11)
   4.6296e-05 prot_P51161 [extracellular] + pmet_HMR_0420 [extracellular] → (6Z,9Z,12Z,15Z,18Z)-TPA [cytosol]
   Genes: FABP6

164. (No12)
   4.6296e-05 prot_P15090 [extracellular] + pmet_HMR_0420 [extracellular] → (6Z,9Z,12Z,15Z,18Z)-TPA [cytosol]
   Genes: FABP4

165. (No13)
   4.6296e-05 prot_A6NFH5 [extracellular] + pmet_HMR_0420 [extracellular] → (6Z,9Z,12Z,15Z,18Z)-TPA [cytosol]
   Genes: FABP12

166. (No14)
   4.6296e-05 prot_Q0Z7S8 [extracellular] + pmet_HMR_0420 [extracellular] → (6Z,9Z,12Z,15Z,18Z)-TPA [cytosol]
   Genes: FABP9

167. (arm)
   (6Z,9Z,12Z,15Z,18Z,21Z)-THA → pmet_HMR_0372  (extracellular)
   Genes: SLC27A6 or FABP3 or SLC27A1 or CD36 or SLC27A3 or FABP2 or FABP1 or FABP7 or FABP5 or SLC27A4 or FABP6 or FABP4 or FABP12 or FABP9

168. (No1)
   4.6296e-05 prot_Q9Y2P4 [extracellular] + pmet_HMR_0372 [extracellular] → (6Z,9Z,12Z,15Z,18Z,21Z)-THA [cytosol]
   Genes: SLC27A6

169. HMR 0375
   (6Z,9Z,12Z,15Z,18Z,21Z)-THA [cytosol] + ATP [cytosol] + H2O [cytosol] → (6Z,9Z,12Z,15Z,18Z,21Z)-THA [extracellular] + ADP [cytosol] + H+ [cytosol] + Pi [cytosol]
   Genes: ABCA1

170. (No2)
   4.6296e-05 prot_P05413 [extracellular] + pmet_HMR_0372 [extracellular] → (6Z,9Z,12Z,15Z,18Z,21Z)-THA [cytosol]
   Genes: FABP3

171. (No3)
   4.6296e-05 prot_Q6PCB7 [extracellular] + pmet_HMR_0372 [extracellular] → (6Z,9Z,12Z,15Z,18Z,21Z)-THA [cytosol]
   Genes: SLC27A1

172. (No4)
   4.6296e-05 prot_P16671 [extracellular] + pmet_HMR_0372 [extracellular] → (6Z,9Z,12Z,15Z,18Z,21Z)-THA [cytosol]
   Genes: CD36

173. (No5)
   4.6296e-05 prot_Q5K4L6 [extracellular] + pmet_HMR_0372 [extracellular] → (6Z,9Z,12Z,15Z,18Z,21Z)-THA [cytosol]
   Genes: SLC27A3

174. (No6)
   4.6296e-05 prot_P12104 [extracellular] + pmet_HMR_0372 [extracellular] → (6Z,9Z,12Z,15Z,18Z,21Z)-THA [cytosol]
   Genes: FABP2

175. (No7)
   4.6296e-05 prot_P07148 [extracellular] + pmet_HMR_0372 [extracellular] → (6Z,9Z,12Z,15Z,18Z,21Z)-THA [cytosol]
   Genes: FABP1

176. (No8)
   4.6296e-05 prot_O15540 [extracellular] + pmet_HMR_0372 [extracellular] → (6Z,9Z,12Z,15Z,18Z,21Z)-THA [cytosol]
   Genes: FABP7

177. (No9)
   4.6296e-05 prot_Q01469 [extracellular] + pmet_HMR_0372 [extracellular] → (6Z,9Z,12Z,15Z,18Z,21Z)-THA [cytosol]
   Genes: FABP5

178. (No10)
   4.6296e-05 prot_Q6P1M0 [extracellular] + pmet_HMR_0372 [extracellular] → (6Z,9Z,12Z,15Z,18Z,21Z)-THA [cytosol]
   Genes: SLC27A4

179. (No11)
   4.6296e-05 prot_P51161 [extracellular] + pmet_HMR_0372 [extracellular] → (6Z,9Z,12Z,15Z,18Z,21Z)-THA [cytosol]
   Genes: FABP6

180. (No12)
   4.6296e-05 prot_P15090 [extracellular] + pmet_HMR_0372 [extracellular] → (6Z,9Z,12Z,15Z,18Z,21Z)-THA [cytosol]
   Genes: FABP4

181. (No13)
   4.6296e-05 prot_A6NFH5 [extracellular] + pmet_HMR_0372 [extracellular] → (6Z,9Z,12Z,15Z,18Z,21Z)-THA [cytosol]
   Genes: FABP12

182. (No14)
   4.6296e-05 prot_Q0Z7S8 [extracellular] + pmet_HMR_0372 [extracellular] → (6Z,9Z,12Z,15Z,18Z,21Z)-THA [cytosol]
   Genes: FABP9

183. (arm)
   (7Z)-octadecenoic acid → pmet_HMR_0270  (extracellular)
   Genes: SLC27A6 or FABP3 or SLC27A1 or CD36 or SLC27A3 or FABP2 or FABP1 or FABP7 or FABP5 or SLC27A4 or FABP6 or FABP4 or FABP12 or FABP9

184. (No1)
   4.6296e-05 prot_Q9Y2P4 [extracellular] + pmet_HMR_0270 [extracellular] → (7Z)-octadecenoic acid [cytosol]
   Genes: SLC27A6

185. HMR 0273
   (7Z)-octadecenoic acid [cytosol] + ATP [cytosol] + H2O [cytosol] → (7Z)-octadecenoic acid [extracellular] + ADP [cytosol] + H+ [cytosol] + Pi [cytosol]
   Genes: ABCA1

186. (No2)
   4.6296e-05 prot_P05413 [extracellular] + pmet_HMR_0270 [extracellular] → (7Z)-octadecenoic acid [cytosol]
   Genes: FABP3

187. (No3)
   4.6296e-05 prot_Q6PCB7 [extracellular] + pmet_HMR_0270 [extracellular] → (7Z)-octadecenoic acid [cytosol]
   Genes: SLC27A1

188. (No4)
   4.6296e-05 prot_P16671 [extracellular] + pmet_HMR_0270 [extracellular] → (7Z)-octadecenoic acid [cytosol]
   Genes: CD36

189. (No5)
   4.6296e-05 prot_Q5K4L6 [extracellular] + pmet_HMR_0270 [extracellular] → (7Z)-octadecenoic acid [cytosol]
   Genes: SLC27A3

190. (No6)
   4.6296e-05 prot_P12104 [extracellular] + pmet_HMR_0270 [extracellular] → (7Z)-octadecenoic acid [cytosol]
   Genes: FABP2

191. (No7)
   4.6296e-05 prot_P07148 [extracellular] + pmet_HMR_0270 [extracellular] → (7Z)-octadecenoic acid [cytosol]
   Genes: FABP1

192. (No8)
   4.6296e-05 prot_O15540 [extracellular] + pmet_HMR_0270 [extracellular] → (7Z)-octadecenoic acid [cytosol]
   Genes: FABP7

193. (No9)
   4.6296e-05 prot_Q01469 [extracellular] + pmet_HMR_0270 [extracellular] → (7Z)-octadecenoic acid [cytosol]
   Genes: FABP5

194. (No10)
   4.6296e-05 prot_Q6P1M0 [extracellular] + pmet_HMR_0270 [extracellular] → (7Z)-octadecenoic acid [cytosol]
   Genes: SLC27A4

195. (No11)
   4.6296e-05 prot_P51161 [extracellular] + pmet_HMR_0270 [extracellular] → (7Z)-octadecenoic acid [cytosol]
   Genes: FABP6

196. (No12)
   4.6296e-05 prot_P15090 [extracellular] + pmet_HMR_0270 [extracellular] → (7Z)-octadecenoic acid [cytosol]
   Genes: FABP4

197. (No13)
   4.6296e-05 prot_A6NFH5 [extracellular] + pmet_HMR_0270 [extracellular] → (7Z)-octadecenoic acid [cytosol]
   Genes: FABP12

198. (No14)
   4.6296e-05 prot_Q0Z7S8 [extracellular] + pmet_HMR_0270 [extracellular] → (7Z)-octadecenoic acid [cytosol]
   Genes: FABP9

199. (arm)
   (7Z)-tetradecenoic acid → pmet_HMR_0203  (extracellular)
   Genes: SLC27A6 or FABP3 or SLC27A1 or CD36 or SLC27A3 or FABP2 or FABP1 or FABP7 or FABP5 or SLC27A4 or FABP6 or FABP4 or FABP12 or FABP9

200. (No1)
   4.6296e-05 prot_Q9Y2P4 [extracellular] + pmet_HMR_0203 [extracellular] → (7Z)-tetradecenoic acid [cytosol]
   Genes: SLC27A6

201. HMR 0207
   (7Z)-tetradecenoic acid [cytosol] + ATP [cytosol] + H2O [cytosol] → (7Z)-tetradecenoic acid [extracellular] + ADP [cytosol] + H+ [cytosol] + Pi [cytosol]
   Genes: ABCA1

202. (No2)
   4.6296e-05 prot_P05413 [extracellular] + pmet_HMR_0203 [extracellular] → (7Z)-tetradecenoic acid [cytosol]
   Genes: FABP3

203. (No3)
   4.6296e-05 prot_Q6PCB7 [extracellular] + pmet_HMR_0203 [extracellular] → (7Z)-tetradecenoic acid [cytosol]
   Genes: SLC27A1

204. (No4)
   4.6296e-05 prot_P16671 [extracellular] + pmet_HMR_0203 [extracellular] → (7Z)-tetradecenoic acid [cytosol]
   Genes: CD36

205. (No5)
   4.6296e-05 prot_Q5K4L6 [extracellular] + pmet_HMR_0203 [extracellular] → (7Z)-tetradecenoic acid [cytosol]
   Genes: SLC27A3

206. (No6)
   4.6296e-05 prot_P12104 [extracellular] + pmet_HMR_0203 [extracellular] → (7Z)-tetradecenoic acid [cytosol]
   Genes: FABP2

207. (No7)
   4.6296e-05 prot_P07148 [extracellular] + pmet_HMR_0203 [extracellular] → (7Z)-tetradecenoic acid [cytosol]
   Genes: FABP1

208. (No8)
   4.6296e-05 prot_O15540 [extracellular] + pmet_HMR_0203 [extracellular] → (7Z)-tetradecenoic acid [cytosol]
   Genes: FABP7

209. (No9)
   4.6296e-05 prot_Q01469 [extracellular] + pmet_HMR_0203 [extracellular] → (7Z)-tetradecenoic acid [cytosol]
   Genes: FABP5

210. (No10)
   4.6296e-05 prot_Q6P1M0 [extracellular] + pmet_HMR_0203 [extracellular] → (7Z)-tetradecenoic acid [cytosol]
   Genes: SLC27A4

211. (No11)
   4.6296e-05 prot_P51161 [extracellular] + pmet_HMR_0203 [extracellular] → (7Z)-tetradecenoic acid [cytosol]
   Genes: FABP6

212. (No12)
   4.6296e-05 prot_P15090 [extracellular] + pmet_HMR_0203 [extracellular] → (7Z)-tetradecenoic acid [cytosol]
   Genes: FABP4

213. (No13)
   4.6296e-05 prot_A6NFH5 [extracellular] + pmet_HMR_0203 [extracellular] → (7Z)-tetradecenoic acid [cytosol]
   Genes: FABP12

214. (No14)
   4.6296e-05 prot_Q0Z7S8 [extracellular] + pmet_HMR_0203 [extracellular] → (7Z)-tetradecenoic acid [cytosol]
   Genes: FABP9

215. (arm)
   (9E)-tetradecenoic acid → pmet_HMR_0199  (extracellular)
   Genes: SLC27A6 or FABP3 or SLC27A1 or CD36 or SLC27A3 or FABP2 or FABP1 or FABP7 or FABP5 or SLC27A4 or FABP6 or FABP4 or FABP12 or FABP9

216. (No1)
   4.6296e-05 prot_Q9Y2P4 [extracellular] + pmet_HMR_0199 [extracellular] → (9E)-tetradecenoic acid [cytosol]
   Genes: SLC27A6

217. HMR_0202
   (9E)-tetradecenoic acid [cytosol] + ATP [cytosol] + H2O [cytosol] → (9E)-tetradecenoic acid [extracellular] + ADP [cytosol] + H+ [cytosol] + Pi [cytosol]
   Genes: ABCA1

218. (No2)
   4.6296e-05 prot_P05413 [extracellular] + pmet_HMR_0199 [extracellular] → (9E)-tetradecenoic acid [cytosol]
   Genes: FABP3

219. (No3)
   4.6296e-05 prot_Q6PCB7 [extracellular] + pmet_HMR_0199 [extracellular] → (9E)-tetradecenoic acid [cytosol]
   Genes: SLC27A1

220. (No4)
   4.6296e-05 prot_P16671 [extracellular] + pmet_HMR_0199 [extracellular] → (9E)-tetradecenoic acid [cytosol]
   Genes: CD36

221. (No5)
   4.6296e-05 prot_Q5K4L6 [extracellular] + pmet_HMR_0199 [extracellular] → (9E)-tetradecenoic acid [cytosol]
   Genes: SLC27A3

222. (No6)
   4.6296e-05 prot_P12104 [extracellular] + pmet_HMR_0199 [extracellular] → (9E)-tetradecenoic acid [cytosol]
   Genes: FABP2

223. (No7)
   4.6296e-05 prot_P07148 [extracellular] + pmet_HMR_0199 [extracellular] → (9E)-tetradecenoic acid [cytosol]
   Genes: FABP1

224. (No8)
   4.6296e-05 prot_O15540 [extracellular] + pmet_HMR_0199 [extracellular] → (9E)-tetradecenoic acid [cytosol]
   Genes: FABP7

225. (No9)
   4.6296e-05 prot_Q01469 [extracellular] + pmet_HMR_0199 [extracellular] → (9E)-tetradecenoic acid [cytosol]
   Genes: FABP5

226. (No10)
   4.6296e-05 prot_Q6P1M0 [extracellular] + pmet_HMR_0199 [extracellular] → (9E)-tetradecenoic acid [cytosol]
   Genes: SLC27A4

227. (No11)
   4.6296e-05 prot_P51161 [extracellular] + pmet_HMR_0199 [extracellular] → (9E)-tetradecenoic acid [cytosol]
   Genes: FABP6

228. (No12)
   4.6296e-05 prot_P15090 [extracellular] + pmet_HMR_0199 [extracellular] → (9E)-tetradecenoic acid [cytosol]
   Genes: FABP4

229. (No13)
   4.6296e-05 prot_A6NFH5 [extracellular] + pmet_HMR_0199 [extracellular] → (9E)-tetradecenoic acid [cytosol]
   Genes: FABP12

230. (No14)
   4.6296e-05 prot_Q0Z7S8 [extracellular] + pmet_HMR_0199 [extracellular] → (9E)-tetradecenoic acid [cytosol]
   Genes: FABP9

231. (arm)
   (9Z,12Z,15Z,18Z)-TTA → pmet_HMR_0416  (extracellular)
   Genes: SLC27A6 or FABP3 or SLC27A1 or CD36 or SLC27A3 or FABP2 or FABP1 or FABP7 or FABP5 or SLC27A4 or FABP6 or FABP4 or FABP12 or FABP9

232. (No1)
   4.6296e-05 prot_Q9Y2P4 [extracellular] + pmet_HMR_0416 [extracellular] → (9Z,12Z,15Z,18Z)-TTA [cytosol]
   Genes: SLC27A6